AGORA2 Klebsiella pneumoniae G5 2: Others
Organism: Klebsiella pneumoniae G5 2
5 reactions and 9 genes.
Reactions are grouped by the subsystem they have in other AGORA2 strains.

- 2,3-Dihydroxybenzoate + ATP + H+ → (2,3-Dihydroxybenzoyl)adenylate + Diphosphate in the cytoplasm. 2,3-dihydroxybenzoate adenylate synthase (EC 2.7.7.58), encoded by K689_RS0121070.
- Malonate + H+ → Acetate + CO2 in the cytoplasm. Malonate decarboxylase (EC 4.1.1.89), encoded by K689_RS0106635 and unknown gene and K689_RS0106630 and K689_RS0106640 and unknown genes and K689_RS0106620.
- NADP+ + Protein dithiol ⇌ H+ + NADPH + Protein disulfide in the cytoplasm. NADPH protein-disulfide oxidoreductase, encoded by K689_RS0111525.
- ATP + Dephospho-CoA + H+ ⇌ Adenine + 2-(5-triphosphoribosyl)-3-dephospho-CoA in the cytoplasm. triphosphoribosyl-dephospho-CoA synthase, encoded by K689_RS0113560 or WP_002913827.1.
- H2O + Peptide-L-methionine + Oxidized thioredoxin ⇌ Peptide-L-methionine (R)-S-oxide + Reduced thioredoxin in the cytoplasm. Peptide-methionine thioredoxin-disulfide S-oxidoreductase, encoded by K689_RS0118110.